AGORA2 Enterococcus faecalis B1586: Urea cycle
Organism: Enterococcus faecalis B1586
4 reactions and 1 gene.

- L-Glutamate 5-semialdehyde -> 1-Pyrroline-5-carboxylate + H2O + H+ in the cytosol. L-Glutamate 5-Semialdehyde Dehydratase (Spontaneous), no gene assigned.
- Carbamoyl phosphate + Ornithine <-> L-citrulline + H+ + phosphate in the cytosol. ornithine carbamoyltransferase (EC 2.1.3.3), encoded by 1157345.3.1179_21.peg.
- H+ + Ornithine -> CO2 + Putrescine in the cytosol. Ornithine Decarboxylase (EC 4.1.1.17), no gene assigned.
- S-Adenosylmethioninamine + Putrescine -> 5-Methylthioadenosine + H+ + Spermidine in the cytosol. Spermidine Synthase (EC 2.5.1.16), no gene assigned.